blankName (saracardoso/Metabolic_Models): Transport reactions (part 15 of 21)
Organism: Homo sapiens
4034 reactions and 586 genes.

reaction | equation | compartment | EC | gene rule | PMID
MAR10177: Transport of Dodecanedioic Acid by Diffusion | Dodecanedioic Acid [cytosol] <=> Dodecanedioic Acid [extracellular] | several | - | - | -
MAR10355: Transport of N-Formimidoyl-L-Glutamate | N-formimino-L-glutamate [cytosol] => N-formimino-L-glutamate [extracellular] | several | - | - | - Closed in the default model.
MAR10356: Transport of Galactitol | galactitol [cytosol] <=> galactitol [extracellular] | several | - | - | -
MAR10359: Transport of Glycerol-2-Phosphate | 2 H+ [cytosol] + Glycerol 2-Phosphate [cytosol] => 2 H+ [extracellular] + Glycerol 2-Phosphate [extracellular] | several | - | - | - Closed in the default model.
MAR10368: Transport of Hexadecanediocacid by FATP | ATP [cytosol] + H2O [cytosol] + Hexadecanediocacid [cytosol] => ADP [cytosol] + H+ [cytosol] + Pi [cytosol] + Hexadecanediocacid [extracellular] | several | - | - | 24653705, 9831619, 5555776, 23104810 Closed in the default model.
MAR10369: Transport of Hexadecanediocacid by Diffusion | Hexadecanediocacid [cytosol] <=> Hexadecanediocacid [extracellular] | several | - | - | 10331655, 11478366
MAR10370: Transport of Homogentisate | homogentisate [cytosol] <=> homogentisate [extracellular] | several | - | - | -
MAR10372: Transport of Homocitrulline | Homocitrulline [cytosol] <=> Homocitrulline [extracellular] | several | - | - | -
MAR10373: 3- (3-Hydroxyphenyl)Propionate Transport via Proton Symport, Reversible into Caco 2 Cells | H+ [extracellular] + 3-(3-Hydroxy-Phenyl)Propionate [extracellular] <=> H+ [cytosol] + 3-(3-Hydroxy-Phenyl)Propionate [cytosol] | several | - | - | 15479001, 12663291, 12739169
MAR10376: Transport of Hexanoate, Peroxisome | hexanoyl-CoA [peroxisome] => hexanoyl-CoA [cytosol] | several | - | - | - Closed in the default model.
MAR00169 | hexanoyl-CoA [cytosol] <=> hexanoyl-CoA [mitochondria] | several | - | DBI | -
MAR10375: Transport of Hexanoate, Cytosol | hexanoyl-CoA [cytosol] <=> hexanoyl-CoA [extracellular] | several | - | - | -
MAR10380: Transport of W-Carboxy Leukotriene B4, Active Transport | 20-COOH-LTB4 [cytosol] + ATP [cytosol] + H2O [cytosol] => ADP [cytosol] + H+ [cytosol] + Pi [cytosol] + 20-COOH-LTB4 [extracellular] | several | - | - | 7966417 Closed in the default model.
MAR10382: Transport of W-Hydroxyl Leukotriene B4, Intracellular Transport | 20-OH-LTB4 [endoplasmic reticulum] + ATP [endoplasmic reticulum] + H2O [endoplasmic reticulum] => 20-OH-LTB4 [cytosol] + ADP [endoplasmic reticulum] + H+ [endoplasmic reticulum] + Pi [endoplasmic reticulum] | several | - | - | 7966417 Closed in the default model.
MAR10381: Transport of W-Hydroxyl Leukotriene B4, Active Transport | 20-OH-LTB4 [cytosol] + ATP [cytosol] + H2O [cytosol] => ADP [cytosol] + H+ [cytosol] + Pi [cytosol] + 20-OH-LTB4 [extracellular] | several | - | - | 7966417 Closed in the default model.
MAR10384: Transport of L-Pipecolic Acid by Sodium Symport, Extracellular | Na+ [cytosol] + L-pipecolate [cytosol] <=> Na+ [extracellular] + L-pipecolate [extracellular] | several | - | - | 7464982
MAR10385: Transport of L-Pipecolic Acid by Sodium Symport, Intracellular | Na+ [cytosol] + L-pipecolate [cytosol] <=> L-pipecolate [peroxisome] + Na+ [peroxisome] | several | - | - | 7464982
MAR10386: Transport of Lathosterol, Energy Dependant | ATP [cytosol] + H2O [cytosol] + lathosterol [cytosol] => ADP [cytosol] + H+ [cytosol] + Pi [cytosol] + lathosterol [extracellular] | several | - | - | - Closed in the default model.
MAR10387: Transport of Lathosterol, Diffusion | lathosterol [cytosol] <=> lathosterol [extracellular] | several | - | - | -
MAR10388: Transport of (R)-Mevalonate | (R)-mevalonate [cytosol] <=> (R)-mevalonate [extracellular] | several | - | - | 3643925
MAR10391: Transport of N- (Omega)-Hydroxyarginine, Diffusion | N-(omega)-hydroxyarginine [cytosol] => N-(omega)-hydroxyarginine [extracellular] | several | - | - | - Closed in the default model.
MAR10393: Transport of Phenylacetate by Diffusion | phenylacetate [cytosol] <=> phenylacetate [extracellular] | several | - | - | -
MAR10394: Transport of Erythro-5-Hydroxy-L-Lysinium, Diffusion | L-hydroxylysine [cytosol] <=> L-hydroxylysine [extracellular] | several | - | - | -
MAR10396: Transport of O-Phospho-L-Serine, Diffusion | 3-phosphoserine [cytosol] <=> 3-phosphoserine [extracellular] | several | - | - | -
MAR10397: Transport of L-Saccharopinate, Intracellular | saccharopine [cytosol] => saccharopine [mitochondria] | several | - | - | - Closed in the default model.
MAR10398: Transport of L-Saccharopinate, Extracellular | saccharopine [cytosol] => saccharopine [extracellular] | several | - | - | - Closed in the default model.
MAR10399: Transport of Sebacic Acid by Diffusion | Sebacicacid [cytosol] <=> Sebacicacid [extracellular] | several | - | - | 20086080, 16829065, 19801636, 10446294
MAR10400: Transport of Suberic Acid by Diffusion | Suberic Acid [cytosol] <=> Suberic Acid [extracellular] | several | - | - | 20086080, 16829065, 19801636, 10446294
MAR10401: Transport of Cis-5, 8-Tetradecadienoic Acid, Active Transport | ATP [cytosol] + H2O [cytosol] + Cia-5,8, Tetradecadienoic Acid [cytosol] => ADP [cytosol] + H+ [cytosol] + Pi [cytosol] + Cia-5,8, Tetradecadienoic Acid [extracellular] | several | - | - | 24653705, 9831619, 5555776, 23104810 Closed in the default model.
MAR10402: Transport of Cis-5, 8-Tetradecadienoic Acid, Diffusion | Cia-5,8, Tetradecadienoic Acid [cytosol] => Cia-5,8, Tetradecadienoic Acid [extracellular] | several | - | - | - Closed in the default model.
MAR10404: Transport of L-Threonate by Active Transport | ATP [cytosol] + H2O [cytosol] + threonate [cytosol] => ADP [cytosol] + H+ [cytosol] + Pi [cytosol] + threonate [extracellular] | several | - | - | 10420182 Closed in the default model.
MAR10408: Transport of Urocanate | urocanate [cytosol] <=> urocanate [extracellular] | several | - | - | -
MAR10411: Transport of W-Hydroxyl Arachidonic Acid, Intracellular | 10-HETE [endoplasmic reticulum] + ATP [endoplasmic reticulum] + H2O [endoplasmic reticulum] => 10-HETE [cytosol] + ADP [endoplasmic reticulum] + H+ [endoplasmic reticulum] + Pi [endoplasmic reticulum] | several | - | - | 24653705, 9831619, 5555776, 23104810 Closed in the default model.
MAR10413: Transport of Acetyl Isoleucine, Intracellular | Acetyl Isoleucine (Chemspider Id: 9964364) [mitochondria] => Acetyl Isoleucine (Chemspider Id: 9964364) [cytosol] | several | - | - | - Closed in the default model.
MAR10414: Transport of Acetyl Isoleucine, Extracellular | Acetyl Isoleucine (Chemspider Id: 9964364) [cytosol] => Acetyl Isoleucine (Chemspider Id: 9964364) [extracellular] | several | - | - | - Closed in the default model.
MAR10417: Transport of Acetyl Leucine, Intracellular | N-Acetylleucine [mitochondria] => N-Acetylleucine [cytosol] | several | - | - | - Closed in the default model.
MAR10418: Transport of Acetyl Leucine, Extracellular | N-Acetylleucine [cytosol] => N-Acetylleucine [extracellular] | several | - | - | - Closed in the default model.
MAR10420: Transport of Acetyl Homoserine, Intracellular | Acetylhomoserine [mitochondria] => Acetylhomoserine [cytosol] | several | - | - | - Closed in the default model.
MAR10421: Transport of Acetyl Homoserine, Extracellular | Acetylhomoserine [cytosol] => Acetylhomoserine [extracellular] | several | - | - | - Closed in the default model.
MAR10423: Transport of Phenylacetylglycine, Extracellular | Phenylacetylglycine_phacgly [cytosol] => Phenylacetylglycine_phacgly [extracellular] | several | - | - | - Closed in the default model.
MAR10425: Transport of Estriol | ATP [cytosol] + estriol [cytosol] + H2O [cytosol] => ADP [cytosol] + estriol [extracellular] + H+ [cytosol] + Pi [cytosol] | several | - | - | 19489700 Closed in the default model.
MAR10465: P-Cresol Uptake into the Liver | P-Cresol [extracellular] => P-Cresol [cytosol] | several | - | - | 21343587 Closed in the default model.
MAR10481: Transport of Trehalose, Reversible | trehalose [extracellular] => trehalose [cytosol] | several | - | - | 12065209 Closed in the default model.
MAR10482: Transport of 16Alpha-Hydroxyestrone | 16alpha-hydroxyestrone [cytosol] <=> 16alpha-hydroxyestrone [extracellular] | several | - | - | 24870542
MAR10484: Transport of Maltotetraose, Reversible | maltotetraose [extracellular] <=> maltotetraose [cytosol] | several | - | - | 24870542
MAR10488: Transport of 6,7-Dihydrobiopterin | dihydrobiopterin [cytosol] <=> dihydrobiopterin [extracellular] | several | - | - | 24870542
MAR10739: Transport of AlaArgCys, Extracellular | H+ [extracellular] + Alanyl-Arginyl-Cysteine [extracellular] => H+ [cytosol] + Alanyl-Arginyl-Cysteine [cytosol] | several | - | SLC15A1 or SLC15A2 | - Closed in the default model.
MAR10740: Transport of AlaArgGly, Extracellular | H+ [extracellular] + Alanyl-Arginyl-Glycine [extracellular] => H+ [cytosol] + Alanyl-Arginyl-Glycine [cytosol] | several | - | SLC15A1 or SLC15A2 | - Closed in the default model.
MAR10741: Transport of AlaAsnLeu, Extracellular | H+ [extracellular] + Alanyl-Asparaginyl-Leucine [extracellular] => H+ [cytosol] + Alanyl-Asparaginyl-Leucine [cytosol] | several | - | SLC15A1 or SLC15A2 | - Closed in the default model.
MAR10742: Transport of AlaGlyLys, Extracellular | H+ [extracellular] + Alanyl-Glycyl-Lysine [extracellular] => H+ [cytosol] + Alanyl-Glycyl-Lysine [cytosol] | several | - | SLC15A1 or SLC15A2 | - Closed in the default model.
MAR10743: Transport of AlaHisAla, Extracellular | H+ [extracellular] + Alanyl-Histidyl-Alanine [extracellular] => H+ [cytosol] + Alanyl-Histidyl-Alanine [cytosol] | several | - | SLC15A1 or SLC15A2 | - Closed in the default model.
MAR10744: Transport of AlaLysThr, Extracellular | H+ [extracellular] + Alanyl-Lysine-Threonine [extracellular] => H+ [cytosol] + Alanyl-Lysine-Threonine [cytosol] | several | - | SLC15A1 or SLC15A2 | - Closed in the default model.
MAR10745: Transport of ArgAlaAla, Extracellular | H+ [extracellular] + Arginyl-Alanyl-Alanine [extracellular] => H+ [cytosol] + Arginyl-Alanyl-Alanine [cytosol] | several | - | SLC15A1 or SLC15A2 | - Closed in the default model.
MAR10746: Transport of ArgAlaPhe, Extracellular | H+ [extracellular] + Arginyl-Alanine-Phenylalanine [extracellular] => H+ [cytosol] + Arginyl-Alanine-Phenylalanine [cytosol] | several | - | SLC15A1 or SLC15A2 | - Closed in the default model.
MAR10747: Transport of ArgAlaThr, Extracellular | H+ [extracellular] + Arginyl-Alanyl-Threonine [extracellular] => H+ [cytosol] + Arginyl-Alanyl-Threonine [cytosol] | several | - | SLC15A1 or SLC15A2 | - Closed in the default model.
MAR10748: Transport of ArgArg, Extracellular | H+ [extracellular] + Arginyl-Arginine [extracellular] => H+ [cytosol] + Arginyl-Arginine [cytosol] | several | - | SLC15A1 or SLC15A2 | - Closed in the default model.
MAR10749: Transport of ArgArgLys, Extracellular | H+ [extracellular] + Arginyl-Arginyl-Lysine [extracellular] => H+ [cytosol] + Arginyl-Arginyl-Lysine [cytosol] | several | - | SLC15A1 or SLC15A2 | - Closed in the default model.
MAR10750: Transport of ArgArgMet, Extracellular | H+ [extracellular] + Arginyl-Arginyl-Metheonine [extracellular] => H+ [cytosol] + Arginyl-Arginyl-Metheonine [cytosol] | several | - | SLC15A1 or SLC15A2 | - Closed in the default model.
MAR10751: Transport of ArgCysGly, Extracellular | H+ [extracellular] + Arginyl-Cystinyl-Glycine [extracellular] => H+ [cytosol] + Arginyl-Cystinyl-Glycine [cytosol] | several | - | SLC15A1 or SLC15A2 | - Closed in the default model.
MAR10752: Transport of ArgCysSer, Extracellular | H+ [extracellular] + Arginyl-Cystinyl-Serine [extracellular] => H+ [cytosol] + Arginyl-Cystinyl-Serine [cytosol] | several | - | SLC15A1 or SLC15A2 | - Closed in the default model.
MAR10753: Transport of ArgGluGlu, Extracellular | H+ [extracellular] + Arginyl-Glutamyl-Glutamate [extracellular] => H+ [cytosol] + Arginyl-Glutamyl-Glutamate [cytosol] | several | - | SLC15A1 or SLC15A2 | - Closed in the default model.
MAR10754: Transport of ArgGluPro, Extracellular | H+ [extracellular] + Arginyl-Glutamyl-Proline [extracellular] => H+ [cytosol] + Arginyl-Glutamyl-Proline [cytosol] | several | - | SLC15A1 or SLC15A2 | - Closed in the default model.
MAR10755: Transport of ArgGlyGly, Extracellular | H+ [extracellular] + Arginyl-Glycyl-Glycine [extracellular] => H+ [cytosol] + Arginyl-Glycyl-Glycine [cytosol] | several | - | SLC15A1 or SLC15A2 | - Closed in the default model.
MAR10756: Transport of ArgHisThr, Extracellular | H+ [extracellular] + Arginyl-Histidyl-Threonine [extracellular] => H+ [cytosol] + Arginyl-Histidyl-Threonine [cytosol] | several | - | SLC15A1 or SLC15A2 | - Closed in the default model.
MAR10757: Transport of ArgLeuPhe, Extracellular | H+ [extracellular] + Arginyl-Leucyl-Phenylalanine [extracellular] => H+ [cytosol] + Arginyl-Leucyl-Phenylalanine [cytosol] | several | - | SLC15A1 or SLC15A2 | - Closed in the default model.
MAR10758: Transport of ArgLysAsp, Extracellular | H+ [extracellular] + Arginyl-Lysyl-Aspartate [extracellular] => H+ [cytosol] + Arginyl-Lysyl-Aspartate [cytosol] | several | - | SLC15A1 or SLC15A2 | - Closed in the default model.
MAR10759: Transport of ArgPheArg, Extracellular | H+ [extracellular] + Arginyl-Phenylalanine-Arginine [extracellular] => H+ [cytosol] + Arginyl-Phenylalanine-Arginine [cytosol] | several | - | SLC15A1 or SLC15A2 | - Closed in the default model.
MAR10760: Transport of ArgProMet, Extracellular | H+ [extracellular] + Arginyl-Prolyl-Methionine [extracellular] => H+ [cytosol] + Arginyl-Prolyl-Methionine [cytosol] | several | - | SLC15A1 or SLC15A2 | - Closed in the default model.
MAR10761: Transport of ArgProThr, Extracellular | H+ [extracellular] + Arginyl-Prolyl-Threonine [extracellular] => H+ [cytosol] + Arginyl-Prolyl-Threonine [cytosol] | several | - | SLC15A1 or SLC15A2 | - Closed in the default model.
MAR10762: Transport of ArgSerSer, Extracellular | H+ [extracellular] + Arginyl-Seryl-Serine [extracellular] => H+ [cytosol] + Arginyl-Seryl-Serine [cytosol] | several | - | SLC15A1 or SLC15A2 | - Closed in the default model.
MAR10763: Transport of ArgtyrVal, Extracellular | H+ [extracellular] + Argtyrval [extracellular] => H+ [cytosol] + Argtyrval [cytosol] | several | - | SLC15A1 or SLC15A2 | - Closed in the default model.
MAR10764: Transport of ArgValCys, Extracellular | H+ [extracellular] + Arginyl-Valyl-Cysteine [extracellular] => H+ [cytosol] + Arginyl-Valyl-Cysteine [cytosol] | several | - | SLC15A1 or SLC15A2 | - Closed in the default model.
MAR10765: Transport of ArgValTrp, Extracellular | H+ [extracellular] + Arginyl-Valyl-Tryptophan [extracellular] => H+ [cytosol] + Arginyl-Valyl-Tryptophan [cytosol] | several | - | SLC15A1 or SLC15A2 | - Closed in the default model.
MAR10766: Transport of AsnAsnArg, Extracellular | H+ [extracellular] + Asparaginyl-Asparaginyl-Arginine [extracellular] => H+ [cytosol] + Asparaginyl-Asparaginyl-Arginine [cytosol] | several | - | SLC15A1 or SLC15A2 | - Closed in the default model.
MAR10767: Transport of AsnCysCys, Extracellular | H+ [extracellular] + Asparaginyl-Cysteinyl-Cysteine [extracellular] => H+ [cytosol] + Asparaginyl-Cysteinyl-Cysteine [cytosol] | several | - | SLC15A1 or SLC15A2 | - Closed in the default model.
MAR10768: Transport of AsnMetPro, Extracellular | H+ [extracellular] + Asparaginyl-Methionyl-Proline [extracellular] => H+ [cytosol] + Asparaginyl-Methionyl-Proline [cytosol] | several | - | SLC15A1 or SLC15A2 | - Closed in the default model.
MAR10769: Transport of AsnPheAsp, Extracellular | H+ [extracellular] + Asparaginyl-Phenylalanyl-Aspartate [extracellular] => H+ [cytosol] + Asparaginyl-Phenylalanyl-Aspartate [cytosol] | several | - | SLC15A1 or SLC15A2 | - Closed in the default model.
MAR10770: Transport of AsnPheCys, Extracellular | H+ [extracellular] + Asparaginyl-Phenylalanyl-Cysteine [extracellular] => H+ [cytosol] + Asparaginyl-Phenylalanyl-Cysteine [cytosol] | several | - | SLC15A1 or SLC15A2 | - Closed in the default model.
MAR10771: Transport of AsntyrGly, Extracellular | H+ [extracellular] + Asparaginyl-Tyrosyl-Glycine [extracellular] => H+ [cytosol] + Asparaginyl-Tyrosyl-Glycine [cytosol] | several | - | SLC15A1 or SLC15A2 | - Closed in the default model.
MAR10772: Transport of AsntyrPhe, Extracellular | H+ [extracellular] + Asparaginyl-Tyrosyl-Phenylalanine [extracellular] => H+ [cytosol] + Asparaginyl-Tyrosyl-Phenylalanine [cytosol] | several | - | SLC15A1 or SLC15A2 | - Closed in the default model.
MAR10773: Transport of AsntyrThr, Extracellular | H+ [extracellular] + Asparaginyl-Tyrosyl-Threonine [extracellular] => H+ [cytosol] + Asparaginyl-Tyrosyl-Threonine [cytosol] | several | - | SLC15A1 or SLC15A2 | - Closed in the default model.
MAR10774: Transport of AspAlaArg, Extracellular | H+ [extracellular] + Asparaginyl-Alanyl-Arginine [extracellular] => H+ [cytosol] + Asparaginyl-Alanyl-Arginine [cytosol] | several | - | SLC15A1 or SLC15A2 | - Closed in the default model.
MAR10775: Transport of AspAsnGlu, Extracellular | H+ [extracellular] + Aspartyl-Asparaginyl-Glutamate [extracellular] => H+ [cytosol] + Aspartyl-Asparaginyl-Glutamate [cytosol] | several | - | SLC15A1 or SLC15A2 | - Closed in the default model.
MAR10776: Transport of AspGlu, Extracellular | H+ [extracellular] + Aspartyl-Glutamate [extracellular] => H+ [cytosol] + Aspartyl-Glutamate [cytosol] | several | - | SLC15A1 or SLC15A2 | - Closed in the default model.
MAR10777: Transport of AspGluPro, Extracellular | H+ [extracellular] + Aspartyl-Glutamyl-Proline [extracellular] => H+ [cytosol] + Aspartyl-Glutamyl-Proline [cytosol] | several | - | SLC15A1 or SLC15A2 | - Closed in the default model.
MAR10778: Transport of AspGluTrp, Extracellular | H+ [extracellular] + Aspartyl-Glutamyl-Tryptophan [extracellular] => H+ [cytosol] + Aspartyl-Glutamyl-Tryptophan [cytosol] | several | - | SLC15A1 or SLC15A2 | - Closed in the default model.
MAR10779: Transport of AspHisCys, Extracellular | H+ [extracellular] + Aspartyl-Histidyl-Cysteine [extracellular] => H+ [cytosol] + Aspartyl-Histidyl-Cysteine [cytosol] | several | - | SLC15A1 or SLC15A2 | - Closed in the default model.
MAR10780: Transport of AspHisPro, Extracellular | H+ [extracellular] + Aspartyl-Histidyl-Proline [extracellular] => H+ [cytosol] + Aspartyl-Histidyl-Proline [cytosol] | several | - | SLC15A1 or SLC15A2 | - Closed in the default model.
MAR10781: Transport of AspLysGlu, Extracellular | H+ [extracellular] + Aspartyl-Lysyl-Glutamate [extracellular] => H+ [cytosol] + Aspartyl-Lysyl-Glutamate [cytosol] | several | - | SLC15A1 or SLC15A2 | - Closed in the default model.
MAR10782: Transport of AspLysHis, Extracellular | H+ [extracellular] + Aspartyl-Lysyl-Histidine [extracellular] => H+ [cytosol] + Aspartyl-Lysyl-Histidine [cytosol] | several | - | SLC15A1 or SLC15A2 | - Closed in the default model.
MAR10783: Transport of AspMetAsp, Extracellular | H+ [extracellular] + Aspartyl-Methionyl-Aspartate [extracellular] => H+ [cytosol] + Aspartyl-Methionyl-Aspartate [cytosol] | several | - | SLC15A1 or SLC15A2 | - Closed in the default model.
MAR10784: Transport of AspProLys, Extracellular | H+ [extracellular] + Aspartyl-Prolyl-Lysine [extracellular] => H+ [cytosol] + Aspartyl-Prolyl-Lysine [cytosol] | several | - | SLC15A1 or SLC15A2 | - Closed in the default model.
MAR10785: Transport of AspValAsn, Extracellular | H+ [extracellular] + Aspartyl-Valyl-Asparagine [extracellular] => H+ [cytosol] + Aspartyl-Valyl-Asparagine [cytosol] | several | - | SLC15A1 or SLC15A2 | - Closed in the default model.
MAR10786: Transport of CysAsnMet, Extracellular | H+ [extracellular] + Cystyl-Asparaginyl-Methionine [extracellular] => H+ [cytosol] + Cystyl-Asparaginyl-Methionine [cytosol] | several | - | SLC15A1 or SLC15A2 | - Closed in the default model.
MAR10787: Transport of CysAspPhe, Extracellular | H+ [extracellular] + Cystyl-Aspartyl-Phenylalanine [extracellular] => H+ [cytosol] + Cystyl-Aspartyl-Phenylalanine [cytosol] | several | - | SLC15A1 or SLC15A2 | - Closed in the default model.
MAR10788: Transport of CysCys, Extracellular | H+ [extracellular] + Cystyl-Cysteine [extracellular] => H+ [cytosol] + Cystyl-Cysteine [cytosol] | several | - | SLC15A1 or SLC15A2 | - Closed in the default model.
MAR10789: Transport of CysGlnMet, Extracellular | H+ [extracellular] + Cystyl-Glutaminyl-Methionine [extracellular] => H+ [cytosol] + Cystyl-Glutaminyl-Methionine [cytosol] | several | - | SLC15A1 or SLC15A2 | - Closed in the default model.
MAR10790: Transport of CysGluHis, Extracellular | H+ [extracellular] + Cystyl-Glutamyl-Histidine [extracellular] => H+ [cytosol] + Cystyl-Glutamyl-Histidine [cytosol] | several | - | SLC15A1 or SLC15A2 | - Closed in the default model.
MAR10791: Transport of CysGluTrp, Extracellular | H+ [extracellular] + Cystyl-Glutamyl-Tryptophan [extracellular] => H+ [cytosol] + Cystyl-Glutamyl-Tryptophan [cytosol] | several | - | SLC15A1 or SLC15A2 | - Closed in the default model.
MAR10792: Transport of CysLeuThr, Extracellular | H+ [extracellular] + Cystyl-Leucyl-Threonine [extracellular] => H+ [cytosol] + Cystyl-Leucyl-Threonine [cytosol] | several | - | SLC15A1 or SLC15A2 | - Closed in the default model.
MAR10793: Transport of CysSerMet, Extracellular | H+ [extracellular] + Cystyl-Seryl-Methionine [extracellular] => H+ [cytosol] + Cystyl-Seryl-Methionine [cytosol] | several | - | SLC15A1 or SLC15A2 | - Closed in the default model.
MAR10794: Transport of CystyrAsn, Extracellular | H+ [extracellular] + Cystyl-Tyrosyl-Asparagine [extracellular] => H+ [cytosol] + Cystyl-Tyrosyl-Asparagine [cytosol] | several | - | SLC15A1 or SLC15A2 | - Closed in the default model.
MAR10795: Transport of GlnAsnGln, Extracellular | H+ [extracellular] + Glutaminyl-Asparaginyl-Glutamine [extracellular] => H+ [cytosol] + Glutaminyl-Asparaginyl-Glutamine [cytosol] | several | - | SLC15A1 or SLC15A2 | - Closed in the default model.
MAR10796: Transport of GlnHisHis, Extracellular | H+ [extracellular] + Glutaminyl-Histidyl-Histidine [extracellular] => H+ [cytosol] + Glutaminyl-Histidyl-Histidine [cytosol] | several | - | SLC15A1 or SLC15A2 | - Closed in the default model.
MAR10797: Transport of GlnHisLys, Extracellular | H+ [extracellular] + Glutaminyl-Histidyl-Lysine [extracellular] => H+ [cytosol] + Glutaminyl-Histidyl-Lysine [cytosol] | several | - | SLC15A1 or SLC15A2 | - Closed in the default model.
MAR10798: Transport of GlnLysLys, Extracellular | H+ [extracellular] + Glutaminyl-Lysyl-Lysine [extracellular] => H+ [cytosol] + Glutaminyl-Lysyl-Lysine [cytosol] | several | - | SLC15A1 or SLC15A2 | - Closed in the default model.
MAR10799: Transport of GlnLysTrp, Extracellular | H+ [extracellular] + Glutaminyl-Lysyl-Tryptophan [extracellular] => H+ [cytosol] + Glutaminyl-Lysyl-Tryptophan [cytosol] | several | - | SLC15A1 or SLC15A2 | - Closed in the default model.
MAR10800: Transport of GlnProGlu, Extracellular | H+ [extracellular] + Glutaminyl-Prolyl-Glutamate [extracellular] => H+ [cytosol] + Glutaminyl-Prolyl-Glutamate [cytosol] | several | - | SLC15A1 or SLC15A2 | - Closed in the default model.
MAR10801: Transport of GlnTrpGlu, Extracellular | H+ [extracellular] + Glutaminyl-Tryptophanyl-Glutamate [extracellular] => H+ [cytosol] + Glutaminyl-Tryptophanyl-Glutamate [cytosol] | several | - | SLC15A1 or SLC15A2 | - Closed in the default model.
MAR10802: Transport of GlntyrLeu, Extracellular | H+ [extracellular] + Glutaminyl-Tyrosyl-Leucine [extracellular] => H+ [cytosol] + Glutaminyl-Tyrosyl-Leucine [cytosol] | several | - | SLC15A1 or SLC15A2 | - Closed in the default model.
MAR10803: Transport of GluArgLeu, Extracellular | H+ [extracellular] + Glutaminyl-Arginyl-Leucine [extracellular] => H+ [cytosol] + Glutaminyl-Arginyl-Leucine [cytosol] | several | - | SLC15A1 or SLC15A2 | - Closed in the default model.
MAR10804: Transport of GluAsnLeu, Extracellular | H+ [extracellular] + Glutaminyl-Asparaginyl-Leucine [extracellular] => H+ [cytosol] + Glutaminyl-Asparaginyl-Leucine [cytosol] | several | - | SLC15A1 or SLC15A2 | - Closed in the default model.
MAR10805: Transport of GluGlu, Extracellular | H+ [extracellular] + Glutamyl-Glutamate [extracellular] => H+ [cytosol] + Glutamyl-Glutamate [cytosol] | several | - | SLC15A1 or SLC15A2 | - Closed in the default model.
MAR10806: Transport of GluIleLys, Extracellular | H+ [extracellular] + Glutamyl-Isoleucyl-Lysine [extracellular] => H+ [cytosol] + Glutamyl-Isoleucyl-Lysine [cytosol] | several | - | SLC15A1 or SLC15A2 | - Closed in the default model.
MAR10807: Transport of GluLeu, Extracellular | H+ [extracellular] + Glutamyl-Leucine [extracellular] => H+ [cytosol] + Glutamyl-Leucine [cytosol] | several | - | SLC15A1 or SLC15A2 | - Closed in the default model.
MAR10808: Transport of GluMet, Extracellular | H+ [extracellular] + Glutamyl-Methionine [extracellular] => H+ [cytosol] + Glutamyl-Methionine [cytosol] | several | - | SLC15A1 or SLC15A2 | - Closed in the default model.
MAR10809: Transport of GluMetHis, Extracellular | H+ [extracellular] + Glutamyl-Methioninyl-Histidine [extracellular] => H+ [cytosol] + Glutamyl-Methioninyl-Histidine [cytosol] | several | - | SLC15A1 or SLC15A2 | - Closed in the default model.
MAR10810: Transport of GluThr, Extracellular | H+ [extracellular] + Glutamyl-Threonine [extracellular] => H+ [cytosol] + Glutamyl-Threonine [cytosol] | several | - | SLC15A1 or SLC15A2 | - Closed in the default model.
MAR10811: Transport of GluThrLys, Extracellular | H+ [extracellular] + Glutamyl-Threonyl-Lysine [extracellular] => H+ [cytosol] + Glutamyl-Threonyl-Lysine [cytosol] | several | - | SLC15A1 or SLC15A2 | - Closed in the default model.
MAR10812: Transport of GluTrpAla, Extracellular | H+ [extracellular] + Glutamyl-Tryptophanyl-Alanine [extracellular] => H+ [cytosol] + Glutamyl-Tryptophanyl-Alanine [cytosol] | several | - | SLC15A1 or SLC15A2 | - Closed in the default model.
MAR10813: Transport of GlyHisAsn, Extracellular | H+ [extracellular] + Glycyl-Histidyl-Asparagine [extracellular] => H+ [cytosol] + Glycyl-Histidyl-Asparagine [cytosol] | several | - | SLC15A1 or SLC15A2 | - Closed in the default model.
MAR10814: Transport of GlyHisLys, Extracellular | H+ [extracellular] + Glycyl-Histidyl-Lysine [extracellular] => H+ [cytosol] + Glycyl-Histidyl-Lysine [cytosol] | several | - | SLC15A1 or SLC15A2 | - Closed in the default model.
MAR10815: Transport of GlyLysCys, Extracellular | H+ [extracellular] + Glycyl-Lysyl-Cysteine [extracellular] => H+ [cytosol] + Glycyl-Lysyl-Cysteine [cytosol] | several | - | SLC15A1 or SLC15A2 | - Closed in the default model.
MAR10816: Transport of GlyLysPhe, Extracellular | H+ [extracellular] + Glycyl-Lysyl-Phenylalanine [extracellular] => H+ [cytosol] + Glycyl-Lysyl-Phenylalanine [cytosol] | several | - | SLC15A1 or SLC15A2 | - Closed in the default model.
MAR10817: Transport of GlytyrLys, Extracellular | H+ [extracellular] + Glycyl-Tyrosyl-Lysine [extracellular] => H+ [cytosol] + Glycyl-Tyrosyl-Lysine [cytosol] | several | - | SLC15A1 or SLC15A2 | - Closed in the default model.
MAR10818: Transport of GlyValHis, Extracellular | H+ [extracellular] + Glycyl-Valyl-Histidine [extracellular] => H+ [cytosol] + Glycyl-Valyl-Histidine [cytosol] | several | - | SLC15A1 or SLC15A2 | - Closed in the default model.
MAR10819: Transport of HisArgCys, Extracellular | H+ [extracellular] + Histidyl-Arginyl-Cysteine [extracellular] => H+ [cytosol] + Histidyl-Arginyl-Cysteine [cytosol] | several | - | SLC15A1 or SLC15A2 | - Closed in the default model.
MAR10820: Transport of HisArgSer, Extracellular | H+ [extracellular] + Histidyl-Arginyl-Serine [extracellular] => H+ [cytosol] + Histidyl-Arginyl-Serine [cytosol] | several | - | SLC15A1 or SLC15A2 | - Closed in the default model.
MAR10821: Transport of HisAsp, Extracellular | H+ [extracellular] + Histidyl-Aspartate [extracellular] => H+ [cytosol] + Histidyl-Aspartate [cytosol] | several | - | SLC15A1 or SLC15A2 | - Closed in the default model.
MAR10822: Transport of HisCysCys, Extracellular | H+ [extracellular] + Histidyl-Cystyl-Cysteine [extracellular] => H+ [cytosol] + Histidyl-Cystyl-Cysteine [cytosol] | several | - | SLC15A1 or SLC15A2 | - Closed in the default model.
MAR10823: Transport of HisGlnAla, Extracellular | H+ [extracellular] + Histidyl-Glutaminyl-Alanine [extracellular] => H+ [cytosol] + Histidyl-Glutaminyl-Alanine [cytosol] | several | - | SLC15A1 or SLC15A2 | - Closed in the default model.
MAR10824: Transport of HisGlu, Extracellular | H+ [extracellular] + Histidyl-Glutamate [extracellular] => H+ [cytosol] + Histidyl-Glutamate [cytosol] | several | - | SLC15A1 or SLC15A2 | - Closed in the default model.
MAR10825: Transport of HisGluGln, Extracellular | H+ [extracellular] + Histidyl-Glutamyl-Glutamine [extracellular] => H+ [cytosol] + Histidyl-Glutamyl-Glutamine [cytosol] | several | - | SLC15A1 or SLC15A2 | - Closed in the default model.
MAR10826: Transport of HisGlyLys, Extracellular | H+ [extracellular] + Histidyl-Lysyl-Lysine [extracellular] => H+ [cytosol] + Histidyl-Lysyl-Lysine [cytosol] | several | - | SLC15A1 or SLC15A2 | - Closed in the default model.
MAR10827: Transport of HisHisLys, Extracellular | H+ [extracellular] + Histidyl-Histidyl-Lysine [extracellular] => H+ [cytosol] + Histidyl-Histidyl-Lysine [cytosol] | several | - | SLC15A1 or SLC15A2 | - Closed in the default model.
MAR10828: Transport of HisLysAla, Extracellular | H+ [extracellular] + Histidyl-Lysyl-Alanine [extracellular] => H+ [cytosol] + Histidyl-Lysyl-Alanine [cytosol] | several | - | SLC15A1 or SLC15A2 | - Closed in the default model.
MAR10829: Transport of HisLysGlu, Extracellular | H+ [extracellular] + Histidyl-Lysyl-Glutamate [extracellular] => H+ [cytosol] + Histidyl-Lysyl-Glutamate [cytosol] | several | - | SLC15A1 or SLC15A2 | - Closed in the default model.
MAR10830: Transport of HisLysIle, Extracellular | H+ [extracellular] + Histidyl-Lysyl-Isoleucine [extracellular] => H+ [cytosol] + Histidyl-Lysyl-Isoleucine [cytosol] | several | - | SLC15A1 or SLC15A2 | - Closed in the default model.
MAR10831: Transport of HisLysThr, Extracellular | H+ [extracellular] + Histidyl-Lysyl-Threonine [extracellular] => H+ [cytosol] + Histidyl-Lysyl-Threonine [cytosol] | several | - | SLC15A1 or SLC15A2 | - Closed in the default model.
MAR10832: Transport of HisLysVal, Extracellular | H+ [extracellular] + Histidyl-Lysyl-Valine [extracellular] => H+ [cytosol] + Histidyl-Lysyl-Valine [cytosol] | several | - | SLC15A1 or SLC15A2 | - Closed in the default model.
MAR10833: Transport of HisMet, Extracellular | H+ [extracellular] + Histidyl-Methionine [extracellular] => H+ [cytosol] + Histidyl-Methionine [cytosol] | several | - | SLC15A1 or SLC15A2 | - Closed in the default model.
MAR10834: Transport of HisMetGln, Extracellular | H+ [extracellular] + Histidyl-Methionyl-Glutamine [extracellular] => H+ [cytosol] + Histidyl-Methionyl-Glutamine [cytosol] | several | - | SLC15A1 or SLC15A2 | - Closed in the default model.
MAR10835: Transport of HisPheArg, Extracellular | H+ [extracellular] + Histidyl-Phenylalanyl-Arginine [extracellular] => H+ [cytosol] + Histidyl-Phenylalanyl-Arginine [cytosol] | several | - | SLC15A1 or SLC15A2 | - Closed in the default model.
MAR10836: Transport of HisProLys, Extracellular | H+ [extracellular] + Histidyl-Prolyl-Lysine [extracellular] => H+ [cytosol] + Histidyl-Prolyl-Lysine [cytosol] | several | - | SLC15A1 or SLC15A2 | - Closed in the default model.
MAR10837: Transport of HisTrpHis, Extracellular | H+ [extracellular] + Histidyl-Tryptophanyl-Histidine [extracellular] => H+ [cytosol] + Histidyl-Tryptophanyl-Histidine [cytosol] | several | - | SLC15A1 or SLC15A2 | - Closed in the default model.
MAR10838: Transport of IleArgIle, Extracellular | H+ [extracellular] + Isoleucyl-Arginyl-Isoleucine [extracellular] => H+ [cytosol] + Isoleucyl-Arginyl-Isoleucine [cytosol] | several | - | SLC15A1 or SLC15A2 | - Closed in the default model.
MAR10839: Transport of IleAsnHis, Extracellular | H+ [extracellular] + Isoleucyl-Asparaginyl-Histidine [extracellular] => H+ [cytosol] + Isoleucyl-Asparaginyl-Histidine [cytosol] | several | - | SLC15A1 or SLC15A2 | - Closed in the default model.
MAR10840: Transport of IleAsp, Extracellular | H+ [extracellular] + Isolecyl-Aspartate [extracellular] => H+ [cytosol] + Isolecyl-Aspartate [cytosol] | several | - | SLC15A1 or SLC15A2 | - Closed in the default model.
MAR10841: Transport of IleGlnGlu, Extracellular | H+ [extracellular] + Isolecyl-Glutaminyl-Glutamate [extracellular] => H+ [cytosol] + Isolecyl-Glutaminyl-Glutamate [cytosol] | several | - | SLC15A1 or SLC15A2 | - Closed in the default model.
MAR10842: Transport of IleGlyArg, Extracellular | H+ [extracellular] + Isolecyl-Glycyl-Arginine [extracellular] => H+ [cytosol] + Isolecyl-Glycyl-Arginine [cytosol] | several | - | SLC15A1 or SLC15A2 | - Closed in the default model.
MAR10843: Transport of IleProLys, Extracellular | H+ [extracellular] + Isolecyl-Prolyl-Lysine [extracellular] => H+ [cytosol] + Isolecyl-Prolyl-Lysine [cytosol] | several | - | SLC15A1 or SLC15A2 | - Closed in the default model.
MAR10844: Transport of IleSerArg, Extracellular | H+ [extracellular] + Isolecyl-Seryl-Arginine [extracellular] => H+ [cytosol] + Isolecyl-Seryl-Arginine [cytosol] | several | - | SLC15A1 or SLC15A2 | - Closed in the default model.
MAR10845: Transport of IleTrptyr, Extracellular | H+ [extracellular] + Isolecyl-Tryptophanyl-Tyrosine [extracellular] => H+ [cytosol] + Isolecyl-Tryptophanyl-Tyrosine [cytosol] | several | - | SLC15A1 or SLC15A2 | - Closed in the default model.
MAR10846: Transport of LeuAlaArg, Extracellular | H+ [extracellular] + Leucyl-Alanyl-Arginine [extracellular] => H+ [cytosol] + Leucyl-Alanyl-Arginine [cytosol] | several | - | SLC15A1 or SLC15A2 | - Closed in the default model.
MAR10847: Transport of LeuAsnAsp, Extracellular | H+ [extracellular] + Leucyl-Asparaginyl-Aspartate [extracellular] => H+ [cytosol] + Leucyl-Asparaginyl-Aspartate [cytosol] | several | - | SLC15A1 or SLC15A2 | - Closed in the default model.
MAR10848: Transport of LeuAspLys, Extracellular | H+ [extracellular] + Leucyl-Aspartyl-Lysine [extracellular] => H+ [cytosol] + Leucyl-Aspartyl-Lysine [cytosol] | several | - | SLC15A1 or SLC15A2 | - Closed in the default model.
MAR10849: Transport of LeuLeuTrp, Extracellular | H+ [extracellular] + Leucyl-Leucyl-Tryptophan [extracellular] => H+ [cytosol] + Leucyl-Leucyl-Tryptophan [cytosol] | several | - | SLC15A1 or SLC15A2 | - Closed in the default model.
MAR10850: Transport of LeuPro, Extracellular | H+ [extracellular] + Leucyl-Proline [extracellular] => H+ [cytosol] + Leucyl-Proline [cytosol] | several | - | SLC15A1 or SLC15A2 | - Closed in the default model.
MAR10851: Transport of LeuProArg, Extracellular | H+ [extracellular] + Leucyl-Prolyl-Arginine [extracellular] => H+ [cytosol] + Leucyl-Prolyl-Arginine [cytosol] | several | - | SLC15A1 or SLC15A2 | - Closed in the default model.
MAR10852: Transport of LeuSerTrp, Extracellular | H+ [extracellular] + Leucyl-Seryl-Tryptophan [extracellular] => H+ [cytosol] + Leucyl-Seryl-Tryptophan [cytosol] | several | - | SLC15A1 or SLC15A2 | - Closed in the default model.
MAR10853: Transport of LeuTrp, Extracellular | H+ [extracellular] + Leucyl-Tryptophan [extracellular] => H+ [cytosol] + Leucyl-Tryptophan [cytosol] | several | - | SLC15A1 or SLC15A2 | - Closed in the default model.
MAR10854: Transport of LeuTrpArg, Extracellular | H+ [extracellular] + Leucyl-Tryptophanyl-Arginine [extracellular] => H+ [cytosol] + Leucyl-Tryptophanyl-Arginine [cytosol] | several | - | SLC15A1 or SLC15A2 | - Closed in the default model.
MAR10855: Transport of Leutyrtyr, Extracellular | H+ [extracellular] + Leucyl-Tyrosyl-Tyrosine [extracellular] => H+ [cytosol] + Leucyl-Tyrosyl-Tyrosine [cytosol] | several | - | SLC15A1 or SLC15A2 | - Closed in the default model.
MAR10856: Transport of LeuVal, Extracellular | H+ [extracellular] + Leucyl-Valine [extracellular] => H+ [cytosol] + Leucyl-Valine [cytosol] | several | - | SLC15A1 or SLC15A2 | - Closed in the default model.
MAR10857: Transport of LysArgLeu, Extracellular | H+ [extracellular] + Lysyl-Arginyl-Leucine [extracellular] => H+ [cytosol] + Lysyl-Arginyl-Leucine [cytosol] | several | - | SLC15A1 or SLC15A2 | - Closed in the default model.
MAR10858: Transport of LysCysHis, Extracellular | H+ [extracellular] + Lysyl-Cysteinyl-Histidine [extracellular] => H+ [cytosol] + Lysyl-Cysteinyl-Histidine [cytosol] | several | - | SLC15A1 or SLC15A2 | - Closed in the default model.
MAR10859: Transport of LysGlnPhe, Extracellular | H+ [extracellular] + Lysyl-Glutaminyl-Phenylalanine [extracellular] => H+ [cytosol] + Lysyl-Glutaminyl-Phenylalanine [cytosol] | several | - | SLC15A1 or SLC15A2 | - Closed in the default model.
MAR10860: Transport of LysGluGlu, Extracellular | H+ [extracellular] + Lysyl-Glutamyl-Glutamate [extracellular] => H+ [cytosol] + Lysyl-Glutamyl-Glutamate [cytosol] | several | - | SLC15A1 or SLC15A2 | - Closed in the default model.
MAR10861: Transport of LysLysLys, Extracellular | H+ [extracellular] + Lysyl-Lysyl-Lysine [extracellular] => H+ [cytosol] + Lysyl-Lysyl-Lysine [cytosol] | several | - | SLC15A1 or SLC15A2 | - Closed in the default model.
MAR10862: Transport of LysPheIle, Extracellular | H+ [extracellular] + Lysyl-Phenylalanyl-Isoleucine [extracellular] => H+ [cytosol] + Lysyl-Phenylalanyl-Isoleucine [cytosol] | several | - | SLC15A1 or SLC15A2 | - Closed in the default model.
MAR10863: Transport of LysTrpArg, Extracellular | H+ [extracellular] + Lysyl-Tryptophanyl-Arginine [extracellular] => H+ [cytosol] + Lysyl-Tryptophanyl-Arginine [cytosol] | several | - | SLC15A1 or SLC15A2 | - Closed in the default model.